C_difficile_630 (cumbof/muODE): myo-inositol degradation I
Organism: an organism or community that the file does not name
4 reactions and 4 genes.

reaction | equation | compartment | EC | gene rule | PMID
2-Deoxy-5-keto-D-gluconic acid 6-phosphate Dihydroxyacetone phosphate-lyase | DKHP <=> 3-Oxopropanoate + Glycerone-phosphate | cytosol | 4.1.2.29 | NC_009089_1_3185 or NC_009089_1_3247 or NC_009089_1_3576 | -
3-Oxopropanoate:NAD+ oxidoreductase (decarboxylating, CoA-acetylating) | NAD + CoA + 3-Oxopropanoate => CO2 + NADH + Acetyl-CoA | cytosol | 1.2.1.18 | NC_009089_1_594 | -
3-Oxopropanoate:NADP+ oxidoreductase (decarboxylating, CoA-acetylating) | NADP + CoA + 3-Oxopropanoate => CO2 + NADPH + Acetyl-CoA | cytosol | 1.2.1.18 | NC_009089_1_594 | -
3-oxopropanoate:NADP+ oxidoreductase (CoA-malonylating) | NADP + CoA + 3-Oxopropanoate <=> H+ + NADPH + Malonyl-CoA | cytosol | 1.2.1.18 | NC_009089_1_594 | -

Genes: NC_009089_1_594, NC_009089_1_3185, NC_009089_1_3247, NC_009089_1_3576